One subsystem of Listeria_monocytogenes_SLCC_2378 (opencobra/cobratoolbox), a genome-scale metabolic model of Listeria monocytogenes: 9 reactions and 4 genes.

1. formate dehydrogenase, EC 1.2.1.2
   NAD+ + Formate => CO2 + NADH  (cytosol)
   Genes: 879088.6.peg.2595 or 879088.6.peg.2593

2. Glycolaldehyde dehydrogenase, EC 1.2.1.21
   H2O + NAD+ + glycolaldehyde => 2 H+ + NADH + glycolate  (cytosol)

3. Glycolate dehydrogenase (NAD)
   NAD+ + glycolate <=> H+ + NADH + glyoxylate  (cytosol)

4. glyoxalate carboligase, EC 4.1.1.47
   H+ + 2 glyoxylate => CO2 + 2-Hydroxy-3-oxopropanoate  (cytosol)

5. tartronate semialdehyde reductase, EC 1.1.1, 1.1.1.60
   H+ + NADH + 2-Hydroxy-3-oxopropanoate <=> NAD+ + D-glycerate  (cytosol)
   Genes: 879088.6.peg.1030

6. tartronate semialdehyde reductase, NADP
   H+ + NADPH + 2-Hydroxy-3-oxopropanoate => NADP+ + D-glycerate  (cytosol)
   Genes: 879088.6.peg.1030

7. Glycolate dehydrogenase (NAD), EC 1.1.1.26, 1.1.1.29, 1.1.1.79
   H+ + NADH + glyoxylate => NAD+ + glycolate  (cytosol)
   Genes: 879088.6.peg.97 and 879088.6.peg.97

8. Glycolate dehydrogenase (NADP), EC 1.1.1.79
   H+ + NADPH + glyoxylate => NADP+ + glycolate  (cytosol)
   Genes: 879088.6.peg.97 and 879088.6.peg.97

9. lacaldehyde reductase (S-propane-1,2-diol forming), EC 1.1.1.77
   H+ + NADH + (S)-lactaldehyde <=> (S)-propane-1,2-diol + NAD+  (cytosol)

Genes: 879088.6.peg.2595, 879088.6.peg.2593, 879088.6.peg.97, 879088.6.peg.1030

Subsystem: Glyoxylate and dicarboxylate metabolism